Nucleotide Salvage Pathway in an organism or community that the file does not name
Subsystem of SRR9275282.asm1 (Gibbons-Lab/2021_microbiome_course_data), a genome-scale metabolic model of an organism or community that the file does not name. It holds 116 reactions and 67 genes.
The model file names no subsystems; reactions are grouped by the subsystem or pathway that their identifiers have in BiGG, VMH, KEGG or MetaCyc, so a group may be only a fragment of its pathway.

1. 3'-nucleotidase (CMP) (periplasm), EC 3.1.3.6
   3 CMP + H2O => Cytidine + Phosphate  (periplasm)
   Genes: k141_148_67
   Rhea 27894, 27895; KEGG R02370; MetaNetX MNXR94934

2. 3'-nucleotidase (AMP) (periplasm), EC 3.1.3.6
   3 AMP + H2O => Adenosine + Phosphate  (periplasm)
   Genes: k141_148_67
   Rhea 27898, 27899; KEGG R01562; MetaNetX MNXR94935

3. Adenylate kinase, EC 2.7.4.3
   AMP + ATP <=> 2 ADP  (cytosol)
   Genes: k141_159_66 or k141_23_5
   Rhea 12973, 12974; KEGG R00127; MetaNetX MNXR95450

4. Adentylate kinase (GTP), EC 2.7.4.10, 2.7.4.4
   AMP + GTP <=> ADP + GDP  (cytosol)
   Genes: k141_159_66
   Rhea 29863, 29864; MetaNetX MNXR95452

5. Adenylate cyclase, EC 4.6.1.1
   ATP => CAMP + Diphosphate  (cytosol)
   Rhea 15389, 15390; KEGG R00089; MetaNetX MNXR95444

6. 3',5'-cyclic-nucleotide phosphodiesterase, EC 3.1.4.17, 3.1.4.53
   CAMP + H2O => AMP + H+  (cytosol)
   Genes: k141_203_87
   Rhea 25277, 25278; KEGG R00191; MetaNetX MNXR95886

7. ADPribose diphosphatase, EC 3.6.1.13
   ADPribose + H2O => AMP + 2 H+ + Alpha-D-Ribose 5-phosphate  (cytosol)
   Genes: k141_264_53 or k141_49_26
   MetaNetX MNXR95480

8. AMP nucleosidase, EC 3.2.2.4
   AMP + H2O => Adenine + Alpha-D-Ribose 5-phosphate  (cytosol)
   Genes: k141_49_82
   MetaNetX MNXR95827

9. Adenine deaminase, EC 3.5.4.2
   Adenine + H2O + H+ => Hypoxanthine + Ammonium  (cytosol)
   Genes: k141_138_8
   Rhea 23688, 23689; KEGG R01244; MetaNetX MNXR95443

10. Hypoxanthine phosphoribosyltransferase (Hypoxanthine), EC 2.4.2.8
   Hypoxanthine + 5-Phospho-alpha-D-ribose 1-diphosphate => IMP + Diphosphate  (cytosol)
   Genes: k141_159_65
   Rhea 17973, 17974; KEGG R01132; MetaNetX MNXR100752

11. 5'-nucleotidase (IMP), EC 3.1.3.5, 3.1.3.99
   H2O + IMP => Inosine + Phosphate  (cytosol)
   Genes: k141_148_67
   Rhea 27718, 27719; KEGG R01126; MetaNetX MNXR102030

12. Purine-nucleoside phosphorylase (Inosine), EC 2.4.2.1, 2.4.2.15
   Inosine + Phosphate <=> Hypoxanthine + Alpha-D-Ribose 1-phosphate  (cytosol)
   Genes: k141_111_13 or k141_18_16
   Rhea 27646, 27647; KEGG R01863; MetaNetX MNXR103347

13. Purine-nucleoside phosphorylase (Deoxyinosine), EC 2.4.2.1, 2.4.2.4
   Deoxyinosine + Phosphate <=> 2-Deoxy-D-ribose 1-phosphate + Hypoxanthine  (cytosol)
   Genes: k141_111_13 or k141_18_16
   Rhea 27750, 27751; KEGG R02748; MetaNetX MNXR103348

14. Deoxyuridine phosphorylase, EC 2.4.2.1, 2.4.2.2, 2.4.2.3, 2.4.2.4
   Deoxyuridine + Phosphate <=> 2-Deoxy-D-ribose 1-phosphate + Uracil  (cytosol)
   Genes: k141_111_13 or k141_18_16
   Rhea 22824, 22825; KEGG R02484; MetaNetX MNXR97818

15. Purine-nucleoside phosphorylase (Deoxyadenosine), EC 2.4.2.1
   Deoxyadenosine + Phosphate <=> 2-Deoxy-D-ribose 1-phosphate + Adenine  (cytosol)
   Genes: k141_111_13 or k141_18_16
   Rhea 27742, 27743; KEGG R02557; MetaNetX MNXR103344

16. Purine-nucleoside phosphorylase (Deoxyguanosine), EC 2.4.2.1, 2.4.2.4
   Deoxyguanosine + Phosphate <=> 2-Deoxy-D-ribose 1-phosphate + Guanine  (cytosol)
   Genes: k141_111_13 or k141_18_16
   Rhea 27738, 27739; KEGG R01969; MetaNetX MNXR103346

17. Thymidine phosphorylase, EC 2.4.2.2, 2.4.2.4
   Phosphate + Thymidine <=> 2-Deoxy-D-ribose 1-phosphate + Thymine  (cytosol)
   Genes: k141_111_13
   Rhea 16037, 16038; KEGG R01570; MetaNetX MNXR104887

18. Guanine deaminase, EC 3.5.4.3
   Guanine + H2O + H+ => Ammonium + Xanthine  (cytosol)
   Genes: k141_148_78
   Rhea 14665, 14666; KEGG R01676; MetaNetX MNXR100464

19. Purine-nucleoside phosphorylase (Xanthosine), EC 2.4.2.-, 2.4.2.1
   Phosphate + Xanthosine <=> Alpha-D-Ribose 1-phosphate + Xanthine  (cytosol)
   Genes: k141_111_13 or k141_18_16
   Rhea 27638, 27639; KEGG R02297; MetaNetX MNXR103349

20. Purine-nucleoside phosphorylase (Adenosine), EC 2.4.2.1
   Adenosine + Phosphate <=> Adenine + Alpha-D-Ribose 1-phosphate  (cytosol)
   Genes: k141_111_13 or k141_18_16
   Rhea 27642, 27643; KEGG R01561; MetaNetX MNXR103343

21. Adenine phosphoribosyltransferase, EC 2.4.2.7, 2.4.2.8
   Adenine + 5-Phospho-alpha-D-ribose 1-diphosphate => AMP + Diphosphate  (cytosol)
   Genes: k141_107_5 or k141_159_65 or k141_76_35
   Rhea 16609, 16610; KEGG R00190; MetaNetX MNXR95482

22. Purine-nucleoside phosphorylase (Guanosine), EC 2.4.2.1, 2.4.2.15
   Guanosine + Phosphate <=> Guanine + Alpha-D-Ribose 1-phosphate  (cytosol)
   Genes: k141_111_13 or k141_18_16
   Rhea 13233, 13234; KEGG R02147; MetaNetX MNXR103345

23. Guanine phosphoribosyltransferase, EC 2.4.2.22, 2.4.2.7, 2.4.2.8
   Guanine + 5-Phospho-alpha-D-ribose 1-diphosphate => GMP + Diphosphate  (cytosol)
   Genes: k141_107_5 or k141_159_65 or k141_76_35
   Rhea 25424, 25425; KEGG R01229; MetaNetX MNXR100409

24. Guanylate kinase (GMP:ATP), EC 2.7.4.8
   ATP + GMP <=> ADP + GDP  (cytosol)
   Genes: k141_159_28
   Rhea 20780, 20781; KEGG R00332; MetaNetX MNXR100144

25. 5'-nucleotidase (GMP), EC 3.1.3.5
   GMP + H2O => Guanosine + Phosphate  (cytosol)
   Genes: k141_148_67 or k141_276_3
   Rhea 27714, 27715; KEGG R01227; MetaNetX MNXR100381

26. Xanthine phosphoribosyltransferase, EC 2.4.2.22, 2.4.2.8
   5-Phospho-alpha-D-ribose 1-diphosphate + Xanthine => Diphosphate + Xanthosine 5'-phosphate  (cytosol)
   Genes: k141_159_65 or k141_282_70
   Rhea 10800, 10801; KEGG R02142; MetaNetX MNXR105243

27. 5'-nucleotidase (XMP), EC 3.1.3.5
   H2O + Xanthosine 5'-phosphate => Phosphate + Xanthosine  (cytosol)
   Genes: k141_148_67 or k141_276_3
   Rhea 28530, 28531; KEGG R02719; MetaNetX MNXR102029

28. Dihydrouracil dehydrogenase (NAD), EC 1.3.1.1
   5,6-dihydrouracil + NAD+ <=> H+ + NADH + Uracil  (cytosol)
   Genes: k141_18_5
   Rhea 20189, 20190; KEGG R00977; MetaNetX MNXR97816

29. Uracil phosphoribosyltransferase, EC 2.4.2.9
   5-Phospho-alpha-D-ribose 1-diphosphate + Uracil => Diphosphate + UMP  (cytosol)
   Genes: k141_107_96
   Rhea 13017, 13018; KEGG R00966; MetaNetX MNXR105142

30. 5'-nucleotidase (UMP), EC 3.1.3.5
   H2O + UMP => Phosphate + Uridine  (cytosol)
   Genes: k141_148_67 or k141_276_3
   Rhea 29359, 29360; KEGG R00963; MetaNetX MNXR102032

31. Uridine kinase  ATPUridine, EC 2.7.1.213, 2.7.1.48
   ATP + Uridine => ADP + H+ + UMP  (cytosol)
   Genes: k141_109_8 or k141_153_242
   Rhea 16825, 16826; KEGG R00964; MetaNetX MNXR105162

32. UMP kinase, EC 2.7.4.14, 2.7.4.22, 2.7.4.4
   ATP + UMP <=> ADP + UDP  (cytosol)
   Genes: k141_148_25 or k141_148_86 or k141_264_57 or (k141_148_25 and k141_148_86)
   Rhea 24400, 24401; KEGG R00158; MetaNetX MNXR105118

33. Uridine kinase (GTP:Uridine), EC 2.7.1.48
   GTP + Uridine => GDP + H+ + UMP  (cytosol)
   Genes: k141_109_8 or k141_153_242
   Rhea 27650, 27651; KEGG R00968; MetaNetX MNXR105163

34. Ap4A synthetase, EC 2.7.7
   2 ATP + H+ => P1,P4-Bis(5'-adenosyl) tetraphosphate + Diphosphate  (cytosol)
   Genes: k141_159_52 or k141_30_15
   Rhea 34935, 34936; MetaNetX MNXR95858

35. Ap4A hydrolase, EC 3.6.1.41
   P1,P4-Bis(5'-adenosyl) tetraphosphate + H2O => 2 ADP + 2 H+  (cytosol)
   Rhea 24252, 24253; KEGG R00125; MetaNetX MNXR95856

36. ATP amine hydrolysis (spontaneous), EC 3.5.4.17, 3.5.4.18
   ATP + H2O + H+ => ITP + Ammonium  (cytosol)
   Genes: none (spontaneous)
   Rhea 13037, 13038; KEGG R00088; MetaNetX MNXR96130

37. Adentylate kinase (ITP)
   AMP + ITP <=> ADP + IDP  (cytosol)
   Genes: k141_159_66
   Rhea 29867, 29868; MetaNetX MNXR95453

38. Nucleoside-triphosphatase (ITP), EC 3.6.1.5
   H2O + ITP => H+ + IDP + Phosphate  (cytosol)
   Genes: k141_148_17
   Rhea 28330, 28331; KEGG R00719; MetaNetX MNXR100892

39. Nucleoside triphosphate pyrophosphorylase (itp), EC 3.6.1.-, 3.6.1.8, 3.6.1.9
   H2O + ITP => H+ + IMP + Diphosphate  (cytosol)
   Genes: k141_107_262 or k141_282_114
   Rhea 29399, 29400; KEGG R00720; MetaNetX MNXR102056

40. Cytosine deaminase, EC 3.5.4.1
   Cytosine + H2O + H+ => Ammonium + Uracil  (cytosol)
   Genes: k141_148_32
   Rhea 20605, 20606; KEGG R00974; MetaNetX MNXR96927

41. Cytidylate kinase (CMP), EC 2.7.4.14, 2.7.4.25
   ATP + CMP <=> ADP + CDP  (cytosol)
   Genes: k141_148_86 or k141_264_57
   Rhea 11600, 11601; KEGG R00512; MetaNetX MNXR97047

42. Nucleoside-diphosphate kinase (ATP:CDP), EC 2.7.4.6
   ATP + CDP <=> ADP + CTP  (cytosol)
   Genes: k141_159_66 or k141_191_13
   Rhea 25237, 25238; KEGG R00570; MetaNetX MNXR101936

43. Nucleoside-triphosphatase (CTP), EC 3.6.1.15, 3.6.1.5
   CTP + H2O => CDP + H+ + Phosphate  (cytosol)
   Genes: k141_148_17
   Rhea 29387, 29388; KEGG R00569; MetaNetX MNXR102045

44. Pyruvate kinase(4), EC 2.7.1.40
   CDP + H+ + Phosphoenolpyruvate => CTP + Pyruvate  (cytosol)
   Genes: k141_107_20
   KEGG R00572; MetaNetX MNXR103373

45. Nucleoside triphosphate pyrophosphorylase (ctp), EC 3.6.1.65, 3.6.1.8, 3.6.1.9
   CTP + H2O => CMP + H+ + Diphosphate  (cytosol)
   Genes: k141_282_114
   Rhea 27762, 27763; KEGG R00515; MetaNetX MNXR102053

46. Ribonucleoside triphosphate reductase  CTP, EC 1.17.4.2
   CTP + Reduced thioredoxin => DCTP + H2O + Oxidized thioredoxin  (cytosol)
   Genes: k141_148_37 or k141_159_38
   KEGG R02022; MetaNetX MNXR104076

47. DCTP deaminase, EC 3.5.4.13
   DCTP + H2O + H+ => DUTP + Ammonium  (cytosol)
   Genes: k141_276_106
   Rhea 22680, 22681; KEGG R02325; MetaNetX MNXR97201

48. DUTP diphosphatase, EC 3.6.1.-, 3.6.1.23, 3.6.1.9
   DUTP + H2O => DUMP + H+ + Diphosphate  (cytosol)
   Genes: k141_282_114 or k141_53_15
   Rhea 10248, 10249; KEGG R02100; MetaNetX MNXR97822

49. 5'-nucleotidase (dUMP), EC 3.1.3.5, 3.1.3.89
   DUMP + H2O => Deoxyuridine + Phosphate  (cytosol)
   Genes: k141_148_67 or k141_276_3
   Rhea 29355, 29356; KEGG R02102; MetaNetX MNXR102028

50. Deoxyuridine kinase (ATP:Deoxyuridine), EC 2.7.1.145, 2.7.1.21
   ATP + Deoxyuridine => ADP + DUMP + H+  (cytosol)
   Genes: k141_161_6
   Rhea 28206, 28207; KEGG R02099; MetaNetX MNXR97817

51. Thymidylate synthase, EC 2.1.1.45
   DUMP + 5,10-Methylenetetrahydrofolate => 7,8-Dihydrofolate + DTMP  (cytosol)
   Genes: k141_148_99
   Rhea 12104, 12105; KEGG R02101; MetaNetX MNXR104889

52. DTMP kinase, EC 2.7.4.12, 2.7.4.13, 2.7.4.9
   ATP + DTMP <=> ADP + DTDP  (cytosol)
   Rhea 13517, 13518; KEGG R02094; MetaNetX MNXR97804

53. Nucleoside-diphosphate kinase (ATP:dTDP), EC 2.7.4.6
   ATP + DTDP <=> ADP + DTTP  (cytosol)
   Genes: k141_159_66 or k141_191_13
   Rhea 27682, 27683; KEGG R02093; MetaNetX MNXR101937

54. Nucleoside triphosphate pyrophosphorylase (dttp), EC 3.6.1.19, 3.6.1.9
   DTTP + H2O => DTMP + H+ + Diphosphate  (cytosol)
   Genes: k141_272_6 or k141_282_114
   Rhea 28534, 28535; KEGG R11323; MetaNetX MNXR97809

55. 5'-nucleotidase (dTMP), EC 3.1.3.35, 3.1.3.5, 3.1.3.89
   DTMP + H2O => Phosphate + Thymidine  (cytosol)
   Genes: k141_148_67 or k141_276_3
   Rhea 11080, 11081; KEGG R01569; MetaNetX MNXR102035

56. Thymidine kinase (ATP:thymidine), EC 2.7.1.145, 2.7.1.21
   ATP + Thymidine => ADP + DTMP + H+  (cytosol)
   Genes: k141_161_6
   Rhea 19129, 19130; KEGG R01567; MetaNetX MNXR104885

57. Uridylate kinase (dUMP), EC 2.7.4.13, 2.7.4.4, 2.7.4.9
   ATP + DUMP <=> ADP + DUDP  (cytosol)
   Genes: k141_148_25 or k141_148_86 or k141_276_78
   Rhea 30655, 30656; KEGG R02098; MetaNetX MNXR105160

58. Nucleoside-diphosphate kinase (ATP:dUDP), EC 2.7.4.6
   ATP + DUDP <=> ADP + DUTP  (cytosol)
   Genes: k141_159_66 or k141_191_13
   Rhea 28582, 28583; KEGG R02331; MetaNetX MNXR101938

59. Nucleoside-diphosphate kinase (ATP:dCDP), EC 2.7.4.6
   ATP + DCDP <=> ADP + DCTP  (cytosol)
   Genes: k141_159_66 or k141_191_13
   Rhea 27678, 27679; KEGG R02326; MetaNetX MNXR101939

60. Nucleoside triphosphate pyrophosphorylase (dctp), EC 3.6.1.12, 3.6.1.65, 3.6.1.9
   DCTP + H2O => DCMP + H+ + Diphosphate  (cytosol)
   Genes: k141_282_114
   Rhea 22636, 22637; KEGG R01668; MetaNetX MNXR97203

61. Cytidylate kinase (dCMP), EC 2.7.4.13, 2.7.4.14, 2.7.4.25
   ATP + DCMP <=> ADP + DCDP  (cytosol)
   Genes: k141_148_86
   Rhea 25094, 25095; KEGG R01665; MetaNetX MNXR97053

62. 5'-nucleotidase (dCMP), EC 3.1.3.5, 3.1.3.89
   DCMP + H2O => Deoxycytidine + Phosphate  (cytosol)
   Genes: k141_148_67 or k141_276_3
   Rhea 29363, 29364; KEGG R01664; MetaNetX MNXR102033

63. Deoxycytidine deaminase, EC 3.5.4.5
   Deoxycytidine + H2O + H+ => Deoxyuridine + Ammonium  (cytosol)
   Genes: k141_276_106
   Rhea 13433, 13434; KEGG R02485; MetaNetX MNXR97207

64. Ribonucleoside-triphosphate reductase (CTP) (flavodoxin)
   CTP + Flavodoxin (reduced) - obsolete => DCTP + Flavodoxin (oxidized) - obsolete + H2O  (cytosol)
   Genes: k141_159_38 or (k141_115_12 and k141_159_38)
   MetaNetX MNXR104077

65. Ribonucleoside-diphosphate reductase (CDP), EC 1.17.4.1
   CDP + Reduced thioredoxin => DCDP + H2O + Oxidized thioredoxin  (cytosol)
   Genes: k141_103_88 or k141_148_37 or k141_153_231 or k141_204_26 or k141_270_66 or (k141_103_88 and k141_204_26) or (k141_148_37 and k141_204_26) or (k141_153_231 and k141_204_26) or (k141_204_25 and k141_204_26)
   KEGG R02024; MetaNetX MNXR104064

66. Ribonucleoside-diphosphate reductase (CDP) (glutaredoxin)
   CDP + Glutaredoxin (reduced) => DCDP + Glutaredoxin (oxidized) + H2O  (cytosol)
   Genes: k141_204_26
   MetaNetX MNXR104065

67. Diguanylate cyclase
   2 GTP => Cyclic diguanosine monophosphate + 2 Diphosphate  (cytosol)
   Genes: k141_103_84 or k141_107_92 or k141_159_50 or k141_42_60
   MetaNetX MNXR97353

68. GTP diphosphohydrolase, EC 3.6.1.5
   GTP + 2 H2O => GMP + 2 H+ + 2 Phosphate  (cytosol)
   Genes: k141_148_62
   MetaNetX MNXR100458

69. GTP amine hydrolysis (spontaneous)
   GTP + H2O + H+ => Ammonium + XTP  (cytosol)
   Genes: none (spontaneous)
   MetaNetX MNXR100459

70. Nucleoside triphosphate pyrophosphorylase (xtp), EC 3.6.1.-, 3.6.1.66
   H2O + XTP => H+ + Diphosphate + Xanthosine 5'-phosphate  (cytosol)
   Genes: k141_107_262 or k141_282_114
   Rhea 28610, 28611; KEGG R02720; MetaNetX MNXR102051

71. Guanylate cyclase, EC 4.6.1.1, 4.6.1.2
   GTP => 3',5'-Cyclic GMP + Diphosphate  (cytosol)
   Genes: k141_144_21 or k141_270_90
   Rhea 13665, 13666; KEGG R00434; MetaNetX MNXR100463

72. 3',5'-cyclic-nucleotide phosphodiesterase, EC 3.1.4.17, 3.1.4.35
   3',5'-Cyclic GMP + H2O => GMP + H+  (cytosol)
   Genes: k141_203_87
   Rhea 16957, 16958; KEGG R01234; MetaNetX MNXR100078

73. Linear diguanylate phosphodiesterase
   5-Phosphoguanylyl(3->5)guanosine + H2O => 2 GMP + H+  (cytosol)
   MetaNetX MNXR101036

74. Nucleoside-diphosphate kinase (ATP:GDP), EC 2.7.4.6
   ATP + GDP <=> ADP + GTP  (cytosol)
   Genes: k141_159_66 or k141_191_13
   Rhea 27686, 27687; KEGG R00330; MetaNetX MNXR96119

75. Nucleoside-diphosphate kinase (ATP:UDP), EC 2.7.4.6
   ATP + UDP <=> ADP + UTP  (cytosol)
   Genes: k141_159_66 or k141_191_13
   Rhea 25098, 25099; KEGG R00156; MetaNetX MNXR101935

76. Nucleoside triphosphate pyrophosphorylase (utp), EC 3.6.1.8, 3.6.1.9
   H2O + UTP => H+ + Diphosphate + UMP  (cytosol)
   Genes: k141_272_6 or k141_282_114
   Rhea 29395, 29396; KEGG R00662; MetaNetX MNXR102055

77. Ribonucleoside triphosphate reductase  UTP, EC 1.17.4.2
   Reduced thioredoxin + UTP => DUTP + H2O + Oxidized thioredoxin  (cytosol)
   Genes: k141_148_37 or k141_159_38
   KEGG R02023; MetaNetX MNXR104079

78. Ribonucleoside-triphosphate reductase (UTP) (flavodoxin)
   Flavodoxin (reduced) - obsolete + UTP => DUTP + Flavodoxin (oxidized) - obsolete + H2O  (cytosol)
   Genes: k141_159_38 or (k141_115_12 and k141_159_38)
   MetaNetX MNXR104080

79. Nicotinate-nucleotide adenylyltransferase, EC 2.7.7.1, 2.7.7.18
   ATP + H+ + Nicotinate D-ribonucleotide <=> Deamino-NAD+ + Diphosphate  (cytosol)
   Genes: k141_159_26
   Rhea 22860, 22861; KEGG R03005; MetaNetX MNXR101978

80. 5'-nucleotidase (CMP), EC 3.1.3.5, 3.1.3.91
   CMP + H2O => Cytidine + Phosphate  (cytosol)
   Genes: k141_148_67 or k141_276_3
   Rhea 29367, 29368; KEGG R00511; MetaNetX MNXR102034

81. Cytidine deaminase, EC 3.5.4.5
   Cytidine + H2O + H+ => Ammonium + Uridine  (cytosol)
   Genes: k141_183_136
   Rhea 16069, 16070; KEGG R01878; MetaNetX MNXR97039

82. ATP:cytidine 5'-phosphotransferase, EC 2.7.1.213, 2.7.1.48
   ATP + Cytidine => ADP + CMP + H+  (cytosol)
   Genes: k141_109_8 or k141_153_242
   Rhea 24674, 24675; KEGG R00513; MetaNetX MNXR97041

83. Cytidine kinase (GTP), EC 2.7.1.213, 2.7.1.48
   Cytidine + GTP => CMP + GDP + H+  (cytosol)
   Genes: k141_109_8 or k141_153_242
   Rhea 28162, 28163; KEGG R00517; MetaNetX MNXR97042

84. 5'-nucleotidase (AMP), EC 3.1.3.5
   AMP + H2O => Adenosine + Phosphate  (cytosol)
   Genes: k141_148_67 or k141_276_3
   Rhea 29375, 29376; KEGG R00183; MetaNetX MNXR102037

85. Adenosine deaminase, EC 3.5.4.4
   Adenosine + H2O + H+ => Inosine + Ammonium  (cytosol)
   Genes: k141_148_32 or k141_30_103 or k141_95_67
   Rhea 24408, 24409; KEGG R01560; MetaNetX MNXR95432

86. Adenosine kinase, EC 2.7.1.20, 2.7.1.74
   Adenosine + ATP => ADP + AMP + H+  (cytosol)
   Genes: k141_159_66 or k141_232_55
   Rhea 20824, 20825; KEGG R00185; MetaNetX MNXR95456

87. Nucleoside-triphosphatase (GTP), EC 3.6.1.15, 3.6.1.5, 3.6.5.1, 3.6.5.2, 3.6.5.3, 3.6.5.4, 3.6.5.5, 3.6.5.6
   GTP + H2O => GDP + H+ + Phosphate  (cytosol)
   Genes: k141_103_45 or k141_148_17 or k141_148_7 or k141_148_83 or k141_161_147 or k141_232_31 or (k141_107_262 and k141_232_31 and k141_232_43 and k141_270_82)
   Rhea 19669, 19670; KEGG R00335; MetaNetX MNXR102043

88. Nucleoside triphosphate pyrophosphorylase (gtp), EC 3.6.1.-, 3.6.1.8, 3.6.1.9
   GTP + H2O => GMP + H+ + Diphosphate  (cytosol)
   Genes: k141_103_69 or k141_282_114 or (k141_204_25 and k141_204_26)
   Rhea 29391, 29392; KEGG R00426; MetaNetX MNXR102052

89. Nucleoside triphosphate pyrophosphorylase (atp), EC 3.6.1.8, 3.6.1.9
   ATP + H2O => AMP + H+ + Diphosphate  (cytosol)
   Genes: k141_282_114
   Rhea 14245, 14246; KEGG R00087; MetaNetX MNXR102054

90. Nucleoside triphosphate tripolyhydrolase
   GTP + H2O => Guanosine + Inorganic triphosphate  (cytosol)
   Genes: k141_53_16
   Rhea 30559, 30560; MetaNetX MNXR102058

91. Pyruvate kinase(2), EC 2.7.1.40
   H+ + Phosphoenolpyruvate + UDP => Pyruvate + UTP  (cytosol)
   Genes: k141_107_20
   KEGG R00659; MetaNetX MNXR103372

92. Pyruvate kinase(3), EC 2.7.1.40
   GDP + H+ + Phosphoenolpyruvate => GTP + Pyruvate  (cytosol)
   Genes: k141_107_20
   Rhea 30295, 30296; KEGG R00430; MetaNetX MNXR100460

93. Ribonucleoside-diphosphate reductase (ADP), EC 1.17.4.1
   ADP + Reduced thioredoxin => DADP + H2O + Oxidized thioredoxin  (cytosol)
   Genes: k141_103_88 or k141_148_37 or k141_153_231 or k141_204_26 or k141_270_66 or (k141_103_88 and k141_204_26) or (k141_148_37 and k141_204_26) or (k141_153_231 and k141_204_26) or (k141_204_25 and k141_204_26)
   KEGG R02017; MetaNetX MNXR104060

94. Deoxyadenylate kinase, EC 2.7.4.11, 2.7.4.13, 2.7.4.3
   ATP + DAMP <=> ADP + DADP  (cytosol)
   Genes: k141_159_66 or k141_23_5
   Rhea 23100, 23101; KEGG R01547; MetaNetX MNXR96117

95. Nucleoside-diphosphate kinase (ATP:dADP), EC 2.7.4.6
   ATP + DADP <=> ADP + DATP  (cytosol)
   Genes: k141_159_66 or k141_191_13
   Rhea 27674, 27675; KEGG R01137; MetaNetX MNXR101940

96. DATP amine hydrolysis (spontaneous)
   DATP + H2O + H+ => DITP(4-) + Ammonium  (cytosol)
   Genes: none (spontaneous)
   MetaNetX MNXR97174

97. Nucleoside-triphosphatase (dITP)
   DITP(4-) + H2O => DIDP; 2'-deoxyinosine-5'-diphosphate(3-) + H+ + Phosphate  (cytosol)
   Genes: k141_107_262
   Rhea 30859, 30860; MetaNetX MNXR102040

98. Nucleoside triphosphate pyrophosphorylase (ditp), EC 3.6.1.-, 3.6.1.66
   DITP(4-) + H2O => DIMP C10H12N4O7P + H+ + Diphosphate  (cytosol)
   Genes: k141_107_262 or k141_282_114
   Rhea 28342, 28343; KEGG R03531; MetaNetX MNXR102050

99. 5'-nucleotidase (dIMP)
   DIMP C10H12N4O7P + H2O => Deoxyinosine + Phosphate  (cytosol)
   Genes: k141_148_67
   Rhea 29383, 29384; MetaNetX MNXR102031

100. Nucleoside triphosphate pyrophosphorylase (datp), EC 3.6.1.19, 3.6.1.9
   DATP + H2O => DAMP + H+ + Diphosphate  (cytosol)
   Genes: k141_282_114
   Rhea 28334, 28335; MetaNetX MNXR97173

101. 5'-nucleotidase (dAMP), EC 3.1.3.5, 3.1.3.89
   DAMP + H2O => Deoxyadenosine + Phosphate  (cytosol)
   Genes: k141_148_67 or k141_276_3
   Rhea 29371, 29372; KEGG R02088; MetaNetX MNXR102036

102. Deoxyadenosine deaminase, EC 3.5.4.4
   Deoxyadenosine + H2O + H+ => Deoxyinosine + Ammonium  (cytosol)
   Genes: k141_148_32 or k141_30_103 or k141_95_67
   Rhea 28190, 28191; KEGG R02556; MetaNetX MNXR97076

103. Ribonucleoside-diphosphate reductase (ADP) (glutaredoxin)
   ADP + Glutaredoxin (reduced) => DADP + Glutaredoxin (oxidized) + H2O  (cytosol)
   Genes: k141_204_26
   MetaNetX MNXR104061

104. Ribonucleoside-diphosphate reductase (GDP), EC 1.17.4.1
   GDP + Reduced thioredoxin => DGDP + H2O + Oxidized thioredoxin  (cytosol)
   Genes: k141_103_88 or k141_148_37 or k141_153_231 or k141_204_26 or k141_270_66 or (k141_103_88 and k141_204_26) or (k141_148_37 and k141_204_26) or (k141_153_231 and k141_204_26) or (k141_204_25 and k141_204_26)
   KEGG R02019; MetaNetX MNXR104062

105. Deoxyguanylate kinase (dGMP:ATP), EC 2.7.4.12, 2.7.4.13, 2.7.4.8
   ATP + DGMP <=> ADP + DGDP  (cytosol)
   Genes: k141_159_28
   Rhea 12697, 12698; KEGG R02090; MetaNetX MNXR97320

106. Nucleoside-diphosphate kinase (ATP:dGDP), EC 2.7.4.6
   ATP + DGDP <=> ADP + DGTP  (cytosol)
   Genes: k141_159_66 or k141_191_13
   Rhea 27690, 27691; KEGG R01857; MetaNetX MNXR96118

107. Nucleoside triphosphate pyrophosphorylase (dgtp), EC 3.6.1.-, 3.6.1.19, 3.6.1.9
   DGTP + H2O => DGMP + H+ + Diphosphate  (cytosol)
   Genes: k141_103_69 or k141_282_114
   Rhea 28362, 28363; KEGG R01855; MetaNetX MNXR102049

108. 5'-nucleotidase (dGMP), EC 3.1.3.5, 3.1.3.89
   DGMP + H2O => Deoxyguanosine + Phosphate  (cytosol)
   Genes: k141_148_67 or k141_276_3
   Rhea 29379, 29380; KEGG R01968; MetaNetX MNXR102038

109. Nucleoside triphosphate tripolyhydrolase, EC 3.1.5.1
   DGTP + H2O => Deoxyguanosine + Inorganic triphosphate  (cytosol)
   Genes: k141_53_16
   Rhea 15193, 15194; KEGG R01856; MetaNetX MNXR102057

110. Ribonucleoside-diphosphate reductase (GDP) (glutaredoxin)
   GDP + Glutaredoxin (reduced) => DGDP + Glutaredoxin (oxidized) + H2O  (cytosol)
   Genes: k141_204_26
   MetaNetX MNXR104063

111. Ribonucleoside-diphosphate reductase (UDP), EC 1.17.4.1
   Reduced thioredoxin + UDP => DUDP + H2O + Oxidized thioredoxin  (cytosol)
   Genes: k141_103_88 or k141_148_37 or k141_153_231 or k141_204_26 or k141_270_66 or (k141_103_88 and k141_204_26) or (k141_148_37 and k141_204_26) or (k141_153_231 and k141_204_26) or (k141_204_25 and k141_204_26)
   KEGG R02018; MetaNetX MNXR104066

112. Ribonucleoside-diphosphate reductase (UDP) (glutaredoxin)
   Glutaredoxin (reduced) + UDP => DUDP + Glutaredoxin (oxidized) + H2O  (cytosol)
   Genes: k141_204_26
   MetaNetX MNXR104067

113. Ribonucleoside triphosphate reductase  ATP, EC 1.17.4.2
   ATP + Reduced thioredoxin => DATP + H2O + Oxidized thioredoxin  (cytosol)
   Genes: k141_148_37 or k141_159_38
   KEGG R02014; MetaNetX MNXR104070

114. Ribonucleoside-triphosphate reductase (ATP) (flavodoxin)
   ATP + Flavodoxin (reduced) - obsolete => DATP + Flavodoxin (oxidized) - obsolete + H2O  (cytosol)
   Genes: k141_159_38 or (k141_115_12 and k141_159_38)
   MetaNetX MNXR104071

115. Ribonucleoside triphosphate reductase  GTP, EC 1.17.4.2
   GTP + Reduced thioredoxin => DGTP + H2O + Oxidized thioredoxin  (cytosol)
   Genes: k141_148_37 or k141_159_38
   KEGG R02020; MetaNetX MNXR104073

116. Ribonucleoside-triphosphate reductase (GTP) (flavodoxin)
   Flavodoxin (reduced) - obsolete + GTP => DGTP + Flavodoxin (oxidized) - obsolete + H2O  (cytosol)
   Genes: k141_159_38 or (k141_115_12 and k141_159_38)
   MetaNetX MNXR104074

Genes: k141_148_67, k141_148_32, k141_30_103, k141_95_67, k141_138_8, k141_159_66, k141_23_5, k141_232_55, k141_264_53, k141_49_26, k141_107_5, k141_159_65, k141_76_35, k141_49_82, k141_159_52, k141_30_15, k141_183_136, k141_109_8, k141_153_242, k141_148_86, k141_264_57, k141_276_106, k141_159_28, k141_103_84, k141_107_92, k141_159_50, k141_42_60, k141_18_5, k141_161_6, k141_111_13, k141_18_16, k141_282_114, k141_53_15, k141_148_62, k141_144_21, k141_270_90, k141_148_78, k141_191_13, k141_159_26, k141_276_3, k141_148_17, k141_107_262, k141_103_45, k141_148_7, k141_148_83, k141_161_147, k141_232_31, k141_232_43, k141_270_82, k141_103_69, k141_204_25, k141_204_26, k141_272_6, k141_53_16, k141_203_87, k141_107_20, k141_103_88, k141_148_37, k141_153_231, k141_270_66, k141_159_38, k141_115_12, k141_148_99, k141_148_25, k141_107_96, k141_276_78, k141_282_70